One subsystem of Generic genome-scale metabolic model of Homo sapiens (saracardoso/Metabolic_Models), a genome-scale metabolic model of Homo sapiens: 74 reactions and 66 genes.

- glyceraldehyde + H+ + NADPH ⇌ glycerol + NADP+ in the cytosol. HMR_0453 (EC 1.1.1.1, 1.1.1.2, 1.1.1.21, 1.1.1.72), encoded by AKR1B1 or AKR1A1 or ADH6 or ADH1A or ADH7 or ADH1B or ADH5 or AKR1B10 or ADH4 or ADH1C. PMID 11716357, 6753936, 6815419, 8916913, 9693960.
- glyceraldehyde + H2O + NAD+ → glycerate + 2 H+ + NADH in the cytosol. HMR_0456 (EC 1.2.1.3), encoded by ALDH3A2 or ALDH2 or ALDH1B1 or ALDH9A1 or ALDH7A1. PMID 12705826, 170276, 6189823, 6285247, 8155713.
- glycerol + NADP+ → glyceraldehyde + H+ + NADPH in the mitochondria. HMR_0458 (EC 1.1.1.1, 1.1.1.2, 1.1.1.21, 1.1.1.72), encoded by AKR1B1 or AKR1A1 or ADH6 or ADH1A or ADH7 or ADH1B or ADH5 or AKR1B10 or ADH4 or ADH1C. PMID 11716357, 6753936, 6815419, 8916913, 9693960.
- glyceraldehyde + H2O + NAD+ → glycerate + 2 H+ + NADH in the mitochondria. HMR_0459 (EC 1.2.1.3), encoded by ALDH3A2 or ALDH2 or ALDH1B1 or ALDH9A1 or ALDH7A1. PMID 12705826, 170276, 6189823, 6285247, 8155713.
- lauroyl-CoA + sn-glycerol-3-phosphate → 1-acylglycerol-3P-laur + CoA in the cytosol. HMR_0486 (EC 2.3.1.15), encoded by GPAM or GPAT3 or GPAT4 or GPAT2. PMID 12573444, 17170135, 17389595.
- sn-glycerol-3-phosphate + tridecanoyl-CoA → 1-acylglycerol-3P-tridec + CoA in the cytosol. HMR_0487 (EC 2.3.1.15), encoded by GPAM or GPAT3 or GPAT4 or GPAT2. PMID 12573444, 17170135, 17389595.
- myristoyl-CoA + sn-glycerol-3-phosphate → 1-acylglycerol-3P-myrist + CoA in the cytosol. HMR_0488 (EC 2.3.1.15), encoded by GPAM or GPAT3 or GPAT4 or GPAT2. PMID 12573444, 17170135, 17389595.
- (9E)-tetradecenoyl-CoA + sn-glycerol-3-phosphate → 1-acylglycerol-3P-9-tetrade + CoA in the cytosol. HMR_0489 (EC 2.3.1.15), encoded by GPAM or GPAT3 or GPAT4 or GPAT2. PMID 12573444, 17170135, 17389595.
- (7Z)-tetradecenoyl-CoA + sn-glycerol-3-phosphate → 1-acylglycerol-3P-7-tetrade + CoA in the cytosol. HMR_0490 (EC 2.3.1.15), encoded by GPAM or GPAT3 or GPAT4 or GPAT2. PMID 12573444, 17170135, 17389595.
- 5-tetradecenoyl-CoA + sn-glycerol-3-phosphate → 1-acylglycerol-3P-5-tetrade + CoA in the cytosol. HMR_0491 (EC 2.3.1.15), encoded by GPAM or GPAT3 or GPAT4 or GPAT2. PMID 12573444, 17170135, 17389595.
- pentadecanoyl-CoA + sn-glycerol-3-phosphate → 1-acylglycerol-3P-pentade + CoA in the cytosol. HMR_0492 (EC 2.3.1.15), encoded by GPAM or GPAT3 or GPAT4 or GPAT2. PMID 12573444, 17170135, 17389595.
- palmitoyl-CoA + sn-glycerol-3-phosphate → 1-acylglycerol-3P-palm + CoA in the cytosol. HMR_0493 (EC 2.3.1.15), encoded by GPAM or GPAT3 or GPAT4 or GPAT2. PMID 12573444, 17170135, 17389595.
- palmitoleoyl-CoA + sn-glycerol-3-phosphate → 1-acylglycerol-3P-palmn + CoA in the cytosol. HMR_0494 (EC 2.3.1.15), encoded by GPAM or GPAT3 or GPAT4 or GPAT2. PMID 12573444, 17170135, 17389595.
- 7-hexadecenoyl-CoA + sn-glycerol-3-phosphate → 1-acylglycerol-3P-7-hexade + CoA in the cytosol. HMR_0495 (EC 2.3.1.15), encoded by GPAM or GPAT3 or GPAT4 or GPAT2. PMID 12573444, 17170135, 17389595.
- heptadecanoyl-CoA + sn-glycerol-3-phosphate → 1-acylglycerol-3P-heptade + CoA in the cytosol. HMR_0496 (EC 2.3.1.15), encoded by GPAM or GPAT3 or GPAT4 or GPAT2. PMID 12573444, 17170135, 17389595.
- (10Z)-heptadecenoyl-CoA + sn-glycerol-3-phosphate → 1-acylglycerol-3P-10-heptade + CoA in the cytosol. HMR_0497 (EC 2.3.1.15), encoded by GPAM or GPAT3 or GPAT4 or GPAT2. PMID 12573444, 17170135, 17389595.
- 9-heptadecenoyl-CoA + sn-glycerol-3-phosphate → 1-acylglycerol-3P-9-heptade + CoA in the cytosol. HMR_0498 (EC 2.3.1.15), encoded by GPAM or GPAT3 or GPAT4 or GPAT2. PMID 12573444, 17170135, 17389595.
- sn-glycerol-3-phosphate + stearoyl-CoA → 1-acylglycerol-3P-stea + CoA in the cytosol. HMR_0499 (EC 2.3.1.15), encoded by GPAM or GPAT3 or GPAT4 or GPAT2. PMID 12573444, 17170135, 17389595.
- (13Z)-octadecenoyl-CoA + sn-glycerol-3-phosphate → 1-acylglycerol-3P-13-octade + CoA in the cytosol. HMR_0500 (EC 2.3.1.15), encoded by GPAM or GPAT3 or GPAT4 or GPAT2. PMID 12573444, 17170135, 17389595.
- cis-vaccenoyl-CoA + sn-glycerol-3-phosphate → 1-acylglycerol-3P-cis-vac + CoA in the cytosol. HMR_0501 (EC 2.3.1.15), encoded by GPAM or GPAT3 or GPAT4 or GPAT2. PMID 12573444, 17170135, 17389595.
- oleoyl-CoA + sn-glycerol-3-phosphate → 1-acylglycerol-3P-ol + CoA in the cytosol. HMR_0502 (EC 2.3.1.15), encoded by GPAM or GPAT3 or GPAT4 or GPAT2. PMID 12573444, 17170135, 17389595.
- (9E)-octadecenoyl-CoA + sn-glycerol-3-phosphate → 1-acylglycerol-3P-9-octade + CoA in the cytosol. HMR_0503 (EC 2.3.1.15), encoded by GPAM or GPAT3 or GPAT4 or GPAT2. PMID 12573444, 17170135, 17389595.
- (7Z)-octadecenoyl-CoA + sn-glycerol-3-phosphate → 1-acylglycerol-3P-7-octade + CoA in the cytosol. HMR_0504 (EC 2.3.1.15), encoded by GPAM or GPAT3 or GPAT4 or GPAT2. PMID 12573444, 17170135, 17389595.
- (6Z,9Z)-octadecadienoyl-CoA + sn-glycerol-3-phosphate → 1-acylglycerol-3P-6,9-octa + CoA in the cytosol. HMR_0505 (EC 2.3.1.15), encoded by GPAM or GPAT3 or GPAT4 or GPAT2. PMID 12573444, 17170135, 17389595.
- nonadecanoyl-CoA + sn-glycerol-3-phosphate → 1-acylglycerol-3P-nanode + CoA in the cytosol. HMR_0506 (EC 2.3.1.15), encoded by GPAM or GPAT3 or GPAT4 or GPAT2.
- eicosanoyl-CoA + sn-glycerol-3-phosphate → 1-acylglycerol-3P-eico + CoA in the cytosol. HMR_0507 (EC 2.3.1.15), encoded by GPAM or GPAT3 or GPAT4 or GPAT2. PMID 12573444, 17170135, 17389595.
- (13Z)-eicosenoyl-CoA + sn-glycerol-3-phosphate → 1-acylglycerol-3P-13-eicose + CoA in the cytosol. HMR_0508 (EC 2.3.1.15), encoded by GPAM or GPAT3 or GPAT4 or GPAT2. PMID 12573444, 17170135, 17389595.
- (11Z)-eicosenoyl-CoA + sn-glycerol-3-phosphate → 1-acylglycerol-3P-11-eico + CoA in the cytosol. HMR_0509 (EC 2.3.1.15), encoded by GPAM or GPAT3 or GPAT4 or GPAT2. PMID 12573444, 17170135, 17389595.
- 9-eicosenoyl-CoA + sn-glycerol-3-phosphate → 1-acylglycerol-3P-9-eicose + CoA in the cytosol. HMR_0510 (EC 2.3.1.15), encoded by GPAM or GPAT3 or GPAT4 or GPAT2. PMID 12573444, 17170135, 17389595.
- (8Z,11Z)-eicosadienoyl-CoA + sn-glycerol-3-phosphate → 1-acylglycerol-3P-8,11-eico + CoA in the cytosol. HMR_0511 (EC 2.3.1.15), encoded by GPAM or GPAT3 or GPAT4 or GPAT2. PMID 12573444, 17170135, 17389595.
- (5Z,8Z,11Z)-eicosatrienoyl-CoA + sn-glycerol-3-phosphate → 1-acylglycerol-3P-5,8,11-eico + CoA in the cytosol. HMR_0512 (EC 2.3.1.15), encoded by GPAM or GPAT3 or GPAT4 or GPAT2. PMID 12573444, 17170135, 17389595.
- heneicosanoyl-CoA + sn-glycerol-3-phosphate → 1-acylglycerol-3P-heneico + CoA in the cytosol. HMR_0513 (EC 2.3.1.15), encoded by GPAM or GPAT3 or GPAT4 or GPAT2.
- docosanoyl-CoA + sn-glycerol-3-phosphate → 1-acylglycerol-3P-docosa + CoA in the cytosol. HMR_0514 (EC 2.3.1.15), encoded by GPAM or GPAT3 or GPAT4 or GPAT2. PMID 12573444, 17170135, 17389595.
- (13Z)-docosenoyl-CoA + sn-glycerol-3-phosphate → 1-acylglycerol-3P-13-docose + CoA in the cytosol. HMR_0515 (EC 2.3.1.15), encoded by GPAM or GPAT3 or GPAT4 or GPAT2. PMID 12573444, 17170135, 17389595.
- (11Z)-docosenoyl-CoA + sn-glycerol-3-phosphate → 1-acylglycerol-3P-11-docose + CoA in the cytosol. HMR_0516 (EC 2.3.1.15), encoded by GPAM or GPAT3 or GPAT4 or GPAT2. PMID 12573444, 17170135, 17389595.
- sn-glycerol-3-phosphate + tricosanoyl-CoA → 1-acylglycerol-3P-trico + CoA in the cytosol. HMR_0517 (EC 2.3.1.15), encoded by GPAM or GPAT3 or GPAT4 or GPAT2. PMID 12573444, 17170135, 17389595.
- sn-glycerol-3-phosphate + tetracosanoyl-CoA → 1-acylglycerol-3P-tetraco + CoA in the cytosol. HMR_0518 (EC 2.3.1.15), encoded by GPAM or GPAT3 or GPAT4 or GPAT2. PMID 12573444, 17170135, 17389595.
- (15Z)-tetracosenoyl-CoA + sn-glycerol-3-phosphate → 1-acylglycerol-3P-15-tetra + CoA in the cytosol. HMR_0519 (EC 2.3.1.15), encoded by GPAM or GPAT3 or GPAT4 or GPAT2. PMID 12573444, 17170135, 17389595.
- hexacosanoyl-CoA + sn-glycerol-3-phosphate → 1-acylglycerol-3P-hexacosa + CoA in the cytosol. HMR_0520 (EC 2.3.1.15), encoded by GPAM or GPAT3 or GPAT4 or GPAT2. PMID 12573444, 17170135, 17389595.
- hexacosenoyl-CoA + sn-glycerol-3-phosphate → 1-acylglycerol-3P-hexecose + CoA in the cytosol. HMR_0521 (EC 2.3.1.15), encoded by GPAM or GPAT3 or GPAT4 or GPAT2. PMID 12573444, 17170135, 17389595.
- linolenoyl-CoA + sn-glycerol-3-phosphate → 1-acylglycerol-3P-linolen + CoA in the cytosol. HMR_0522 (EC 2.3.1.15), encoded by GPAM or GPAT3 or GPAT4 or GPAT2. PMID 12573444, 17170135, 17389595.
- (6Z,9Z,12Z,15Z)-octadecatetraenoyl-CoA + sn-glycerol-3-phosphate → 1-acylglycerol-3P-6,9,12,15-octa + CoA in the cytosol. HMR_0523 (EC 2.3.1.15), encoded by GPAM or GPAT3 or GPAT4 or GPAT2. PMID 12573444, 17170135, 17389595.
- (8Z,11Z,14Z,17Z)-eicosatetraenoyl-CoA + sn-glycerol-3-phosphate → 1-acylglycerol-3P-8,11,14,17-eico + CoA in the cytosol. HMR_0524 (EC 2.3.1.15), encoded by GPAM or GPAT3 or GPAT4 or GPAT2. PMID 12573444, 17170135, 17389595.
- (5Z,8Z,11Z,14Z,17Z)-eicosapentaenoyl-CoA + sn-glycerol-3-phosphate → 1-acylglycerol-3P-5,8,11,14,17-eico + CoA in the cytosol. HMR_0525 (EC 2.3.1.15), encoded by GPAM or GPAT3 or GPAT4 or GPAT2. PMID 12573444, 17170135, 17389595.
- (7Z,10Z,13Z,16Z,19Z)-docosapentaenoyl-CoA + sn-glycerol-3-phosphate → 1-acylglycerol-3P-7,10,13,16,19-docosa + CoA in the cytosol. HMR_0526 (EC 2.3.1.15), encoded by GPAM or GPAT3 or GPAT4 or GPAT2. PMID 12573444, 17170135, 17389595.
- (9Z,12Z,15Z,18Z,21Z)-tetracosapentaenoyl-CoA + sn-glycerol-3-phosphate → 1-acylglycerol-3P-9,12,15,18,21-tetra + CoA in the cytosol. HMR_0527 (EC 2.3.1.15), encoded by GPAM or GPAT3 or GPAT4 or GPAT2. PMID 12573444, 17170135, 17389595.
- (6Z,9Z,12Z,15Z,18Z,21Z)-tetracosahexaenoyl-CoA + sn-glycerol-3-phosphate → 1-acylglycerol-3P-6,9,12,15,18,21-tetra + CoA in the cytosol. HMR_0528 (EC 2.3.1.15), encoded by GPAM or GPAT3 or GPAT4 or GPAT2. PMID 12573444, 17170135, 17389595.
- (4Z,7Z,10Z,13Z,16Z,19Z)-docosahexaenoyl-CoA + sn-glycerol-3-phosphate → 1-acylglycerol-3P-4,7,10,13,16,19-doco + CoA in the cytosol. HMR_0529 (EC 2.3.1.15), encoded by GPAM or GPAT3 or GPAT4 or GPAT2. PMID 12573444, 17170135, 17389595.
- (11Z,14Z,17Z)-eicosatrienoyl-CoA + sn-glycerol-3-phosphate → 1-acylglycerol-3P-11,14,17-eico + CoA in the cytosol. HMR_0530 (EC 2.3.1.15), encoded by GPAM or GPAT3 or GPAT4 or GPAT2. PMID 12573444, 17170135, 17389595.
- 13,16,19-docosatrienoyl-CoA + sn-glycerol-3-phosphate → 1-acylglycerol-3P-13,16,19-doco + CoA in the cytosol. HMR_0531 (EC 2.3.1.15), encoded by GPAM or GPAT3 or GPAT4 or GPAT2. PMID 12573444, 17170135, 17389595.
- 10,13,16,19-docosatetraenoyl-CoA + sn-glycerol-3-phosphate → 1-acylglycerol-3P-10,13,16,19-doco + CoA in the cytosol. HMR_0532 (EC 2.3.1.15), encoded by GPAM or GPAT3 or GPAT4 or GPAT2. PMID 12573444, 17170135, 17389595.
- 12,15,18,21-tetracosatetraenoyl-CoA + sn-glycerol-3-phosphate → 1-acylglycerol-3P-12,15,18,21-tetra + CoA in the cytosol. HMR_0533 (EC 2.3.1.15), encoded by GPAM or GPAT3 or GPAT4 or GPAT2. PMID 12573444, 17170135, 17389595.
- linoleoyl-CoA + sn-glycerol-3-phosphate → 1-acylglycerol-3P-lin + CoA in the cytosol. HMR_0534 (EC 2.3.1.15), encoded by GPAM or GPAT3 or GPAT4 or GPAT2. PMID 12573444, 17170135, 17389595.
- gamma-linolenoyl-CoA + sn-glycerol-3-phosphate → 1-acylglycerol-3P-gamma-lin + CoA in the cytosol. HMR_0535 (EC 2.3.1.15), encoded by GPAM or GPAT3 or GPAT4 or GPAT2. PMID 12573444, 17170135, 17389595.
- dihomo-gamma-linolenoyl-CoA + sn-glycerol-3-phosphate → 1-acylglycerol-3P-dihomo-gamma + CoA in the cytosol. HMR_0536 (EC 2.3.1.15), encoded by GPAM or GPAT3 or GPAT4 or GPAT2. PMID 12573444, 17170135, 17389595.
- arachidonyl-CoA + sn-glycerol-3-phosphate → 1-acylglycerol-3P-arach + CoA in the cytosol. HMR_0537 (EC 2.3.1.15), encoded by GPAM or GPAT3 or GPAT4 or GPAT2. PMID 12573444, 17170135, 17389595.
- (7Z,10Z,13Z,16Z)-docosatetraenoyl-CoA + sn-glycerol-3-phosphate → 1-acylglycerol-3P-7,10,13,16-docosa + CoA in the cytosol. HMR_0538 (EC 2.3.1.15), encoded by GPAM or GPAT3 or GPAT4 or GPAT2. PMID 12573444, 17170135, 17389595.
- (9Z,12Z,15Z,18Z)-tetracosatetraenoyl-CoA + sn-glycerol-3-phosphate → 1-acylglycerol-3P-9,12,15,18-tetraco + CoA in the cytosol. HMR_0539 (EC 2.3.1.15), encoded by GPAM or GPAT3 or GPAT4 or GPAT2. PMID 12573444, 17170135, 17389595.
- (6Z,9Z,12Z,15Z,18Z)-tetracosapentaenoyl-CoA + sn-glycerol-3-phosphate → 1-acylglycerol-3P-6,9,12,15,18-tetraco + CoA in the cytosol. HMR_0540 (EC 2.3.1.15), encoded by GPAM or GPAT3 or GPAT4 or GPAT2. PMID 12573444, 17170135, 17389595.
- (4Z,7Z,10Z,13Z,16Z)-docosapentaenoyl-CoA + sn-glycerol-3-phosphate → 1-acylglycerol-3P-4,7,10,13,16-docosa + CoA in the cytosol. HMR_0541 (EC 2.3.1.15), encoded by GPAM or GPAT3 or GPAT4 or GPAT2. PMID 12573444, 17170135, 17389595.
- (11Z,14Z)-eicosadienoyl-CoA + sn-glycerol-3-phosphate → 1-acylglycerol-3P-11,14-eicosa + CoA in the cytosol. HMR_0542 (EC 2.3.1.15), encoded by GPAM or GPAT3 or GPAT4 or GPAT2. PMID 12573444, 17170135, 17389595.
- (13Z,16Z)-docosadienoyl-CoA + sn-glycerol-3-phosphate → 1-acylglycerol-3P-13,16-docosa + CoA in the cytosol. HMR_0543 (EC 2.3.1.15), encoded by GPAM or GPAT3 or GPAT4 or GPAT2. PMID 12573444, 17170135, 17389595.
- 10,13,16-docosatrienoyl-CoA + sn-glycerol-3-phosphate → 1-acylglycerol-3P-10,13,16-docosa + CoA in the cytosol. HMR_0544 (EC 2.3.1.15), encoded by GPAM or GPAT3 or GPAT4 or GPAT2. PMID 12573444, 17170135, 17389595.
- 1-acylglycerol-LD-TG1 pool + ATP → ADP + H+ + 1-acylglycerol-3P pool in the cytosol. HMR_0673 (EC 2.7.1.94), encoded by AGK.
- 1-acylglycerol-3P pool + acyl-CoA pool → CoA + phosphatidate-LD-TAG pool in the cytosol. HMR_0588 (EC 2.3.1.51), encoded by ABHD5 or AGPAT4 or MBOAT2 or AGPAT5 or AGPAT3 or AGPAT2 or MBOAT1 or LCLAT1 or AGPAT1. PMID 16620771.
- H2O + phosphatidate-LD-TAG pool → 1,2-diacylglycerol-LD-TAG pool + Pi in the cytosol. HMR_0596 (EC 3.1.3.4), encoded by PLPP1 or LPIN2 or PLPPR2 or PLPPR4 or PLPPR3 or LPIN3 or LPIN1 or PLPP2 or PLPP5 or PLPP3 or PLPP4. PMID 15258914, 8403799.
- 1-acylglycerol-LD-PC pool + ATP → ADP + H+ + 1-acylglycerol-3P pool in the cytosol. HMR_0674 (EC 2.7.1.94), encoded by AGK.
- 1-acylglycerol-LD-PE pool + ATP → ADP + H+ + 1-acylglycerol-3P pool in the cytosol. HMR_0675 (EC 2.7.1.94), encoded by AGK.
- 1-acylglycerol-LD-PS pool + ATP → ADP + H+ + 1-acylglycerol-3P pool in the cytosol. HMR_0676 (EC 2.7.1.94), encoded by AGK.
- 1-acylglycerol-LD-PI pool + ATP → ADP + H+ + 1-acylglycerol-3P pool in the cytosol. HMR_0677 (EC 2.7.1.94), encoded by AGK.
- 1-acylglycerol-LD-SM pool + ATP → ADP + H+ + 1-acylglycerol-3P pool in the cytosol. Acylglycerol Kinase (EC 2.7.1.94), encoded by AGK.
- ethanolamine-phosphate + H2O → acetaldehyde + H+ + NH3 + Pi in the cytosol. HMR_4296 (EC 4.2.3.2), encoded by ETNPPL. PMID 5498429.
- DHAP + H2O ⇌ glycerone + Pi in the extracellular. HMR_4390 (EC 3.1.3.1), encoded by ALPL or ALPP or ALPG or ALPI. PMID 1730777, 3042787.
- H2O + PC-LD pool → 2-lysolecithin pool + H+ + fatty acid pool in the lysosome. HMR_5254 (EC 3.1.1.4), encoded by PLA2G10 or PLA2G3 or PLA2G4C or PLA2G4A or PLA2G2D or PLA2G12A or PLA2G5 or PLA2G12B or PLA2G2F or PLA2G4D or PLB1 or PLA2G4F or JMJD7-PLA2G4B or PLA2G1B or PLAAT3 or PLA2G6 or PLA2G2C or PLA2G4E or PLA2G2A or PLA2G2E or PLA2G4B. PMID 11275266, 14744027, 7356635.

Subsystem: Glycerolipid metabolism